One subsystem of AGORA2 Salmonella enterica subsp enterica serovar Agona str 36 H 00, a genome-scale metabolic model of Salmonella enterica subsp enterica serovar Agona str 36 H 00, version 2.01: 12 reactions and 20 genes.

- S-Alkyl-L-cysteine S-oxide ⇌ 2-aminoacrylic acid + Alkyl sulfenate in the cytosol. S-Alkyl-L-cysteine S-oxide alkyl-sulfenate-lyase, encoded by WP_000130270.1 or SA36_RS09950.
- 2 Aryl thiol + Hydroperoxide ⇌ H2O + alcohol + Oxidized thiol-containing reductant (R-S-S-R) in the cytosol. thiol-containing-reductant:hydroperoxide oxidoreductase, encoded by WP_001068686.1 or WP_000152297.1.
- Acetoacetate + Coenzyme M + NADP+ ⇌ CO2 + NADPH + 2-(2-Oxopropylthio)ethanesulfonate in the cytosol. 2-mercaptoethanesulfonate,acetoacetate:NADP+ oxidoreductase, encoded by WP_000537407.1.
- H2O + S-Methyl-3-phospho-1-thio-D-glycerate ⇌ H+ + S-Methyl-1-thio-D-glycerate + phosphate in the cytosol. S-Methyl-3-phospho-1-thio-D-glycerate phosphohydrolase, encoded by WP_000359652.1 or SA36_RS28205.
- phosphate + Sulfoacetaldehyde → Acetyl phosphate + H+ + Sulfite in the cytosol. Sulfoacetaldehyde acetyltransferase (EC 2.3.3.15), encoded by SA36_RS11570 or WP_000132749.1.
- 5 H+ + 3 NADPH + Sulfite → 3 H2O + Hydrogen sulfide + 3 NADP+ in the cytosol. sulfite reductase (NADPH2) (EC 1.8.1.2), encoded by 1265617.3.423_14.peg or 1265617.3.424_15.peg.
- 2 Reduced glutathione + thiosulfate(2-) ⇌ Oxidized glutathione + Hydrogen sulfide + Sulfite in the cytosol. Thiosulfate thiol sulfurtransferase, encoded by WP_000143862.1.
- hydrogen cyanide + thiosulfate(2-) ⇌ H+ + Sulfite + thiocyanate in the cytosol. Thiosulfate Sulfurtransferase (EC 2.8.1.1), encoded by SA36_RS15090.
- ATP + GTP + H2O + sulfate → 5-adenylyl sulfate(2-) + GDP + phosphate + Diphosphate in the cytosol. Sulfate adenyltransferase (EC 2.7.7.4), encoded by SA36_RS08820 and (WP_000372384.1 or SA36_RS08825).
- alpha-D-Glucosyl-1,6-alpha-D-glucosyl-1,6-alpha-D-glucosyl-1,3-1-O- alkyl-2-O-acylglycerol + Phosphoadenosine phosphosulfate ⇌ 6-Sulfo-alpha-D-glucosyl-1,6-alpha-D-glucosyl-1,6-alpha-D-glucosyl- 1,3-1-O-alkyl-2-O-acylglycerol + H+ + adenosine 3,5-bismonophosphate(4-) in the cytosol. 3-Phosphoadenylylsulfate:triglucosyl-1-O-alkyl-2-O-acylglycerol 6-sulfotransferase, encoded by WP_000899638.1 or WP_000460265.1.
- H2O + Phosphoadenosine phosphosulfate + Reduced thioredoxin → AMP + 2 H+ + phosphate + Sulfite + Oxidized thioredoxin in the cytosol. AMP,sulfite:thioredoxin-disulfide oxidoreductase(adenosine-5-phosphosulfate-forming) (EC 1.8.4.10), encoded by SA36_RS08880 and unknown gene.
- H+ + NADPH + Oxidized thioredoxin ⇌ NADP+ + Reduced thioredoxin in the cytosol. Thioredoxin reductase (EC 1.8.1.9), encoded by SA36_RS21065.

Genes: WP_000130270.1, SA36_RS09950, WP_001068686.1, WP_000152297.1, WP_000537407.1, WP_000359652.1, SA36_RS28205, SA36_RS08880, SA36_RS11570, WP_000132749.1, SA36_RS08820, WP_000372384.1, SA36_RS08825, 1265617.3.423_14.peg, 1265617.3.424_15.peg, WP_000899638.1, WP_000460265.1, SA36_RS15090, SA36_RS21065, WP_000143862.1

Subsystem: Sulfur metabolism